One subsystem of 315405.105 (emmamglass/ProbioticsAndWomensHealth), a genome-scale metabolic model of Streptococcus gallolyticus: 4 reactions and 4 genes.
The model file names no subsystems; reactions are grouped by the subsystem or pathway that their identifiers have in BiGG, VMH, KEGG or MetaCyc, so a group may be only a fragment of its pathway.
The model names genes by KEGG entries, such as vbr:A6E01_08230. These are probably homologs, not this organism's own genes.

1. S-Adenosyl-L-Methionine:Malonyl-Coa O-Methyltransferase, EC 2.1.1.197
   S-Adenosyl-L-methionine + Malonyl-CoA ⇌ Malonyl-CoA methyl ester + S-Adenosyl-homocysteine  (cytosol)
   Genes: vbr:A6E01_08230

2. Biotin:CoA ligase (AMP-forming), EC 6.2.1.11, 6.3.4.10, 6.3.4.11
   BIOT + ATP → Biotinyl-5-AMP + PPi  (cytosol)
   Genes: sga:GALLO_0768 or wci:WS105_0555

3. Biotinyl-5'-AMP:apo-[carboxylase] ligase (AMP-forming), EC 6.3.4.10, 6.3.4.11, 6.3.4.15
   Apo-[carboxylase] + Biotinyl-5-AMP ⇌ AMP + 2 H+ + Holo-[carboxylase]  (cytosol)
   Genes: sga:GALLO_0768 or wci:WS105_0555

4. 7,8-Diaminononanoate:carbon-dioxide cyclo-ligase, EC 6.3.3.3
   7-8-Diaminononanoate + ATP + CO2 → Dethiobiotin + ADP + Phosphate + 3 H+  (cytosol)
   Genes: sga:GALLO_1915

Subsystem: Biotin metabolism